Glycine, serine, alanine, and threonine metabolism in Mus musculus
Subsystem of Pre-synaptic neuron GSMM (SchroederLabWSU/ecMMU1868-TPS), a genome-scale metabolic model of Mus musculus. It holds 74 reactions and 29 genes.

1. Aminoacetone:oxygen oxidoreductase(deaminating)(flavin-containing), EC 1.4.3.21, 1.4.3.4, 1.4.3.6
   Ammonioacetone + H2O + Oxygen + 10.3048 prot_A2A4I8 => Hydrogen Peroxide + Methylglyoxal + Ammonium  (cytoplasm)
   Genes: Aoc3

2. Choline dehydrogenase, EC 1.1.1.1
   Choline + NAD+ + 0.113939 prot_Q8BJ64 => Betaine Aldehyde + H+ + NADH  (cytoplasm)
   Genes: Chdh

3. Betaine-aldehyde dehydrogenase, EC 1.2.1.8
   Betaine Aldehyde + H2O + NAD+ + 0.340354 prot_E9Q1G1 => Glycine Betaine + 2 H+ + NADH  (cytoplasm)
   Genes: Aldh7a1

4. Betaine-aldehyde dehydrogenase (reversible), EC 1.2.1.8
   Glycine Betaine + 2 H+ + NADH + 0.0135648 prot_E9Q1G1 => Betaine Aldehyde + H2O + NAD+  (cytoplasm)
   Genes: Aldh7a1

5. Betaine-aldehyde dehydrogenase, EC 1.2.1.8
   Betaine Aldehyde + H2O + NADP+ + 0.340354 prot_E9Q1G1 => Glycine Betaine + 2 H+ + NADPH  (cytoplasm)
   Genes: Aldh7a1

6. Betaine-aldehyde dehydrogenase (reversible), EC 1.2.1.8
   Glycine Betaine + 2 H+ + NADPH + 0.0135648 prot_E9Q1G1 => Betaine Aldehyde + H2O + NADP+  (cytoplasm)
   Genes: Aldh7a1

7. Betaine-homocysteine S-methyltransferase, EC 2.1.1.5
   Glycine Betaine + L-Homocysteine + 29.1462 prot_Q91WS4 => N,N-Dimethylglycine + L-Methionine  (cytoplasm)
   Genes: Bhmt2

8. N, N-Dimethylglycine:Electron-Transfer Flavoprotein Oxidoreductase (Demethylating) (reversible)
   N,N-Dimethylglycine + H2O + NADP+ + 0.0297464 prot_D3Z443 => Formaldehyde + H+ + NADPH + Sarcosine  (cytoplasm)
   Genes: Pdpr

9. N, N-Dimethylglycine:Electron-Transfer Flavoprotein Oxidoreductase (Demethylating)
   Formaldehyde + H+ + NADPH + 0.161722 prot_D3Z443 + Sarcosine => N,N-Dimethylglycine + H2O + NADP+  (cytoplasm)
   Genes: Pdpr

10. N, N-Dimethylglycine:Electron-Transfer Flavoprotein Oxidoreductase (Demethylating) (reversible)
   N,N-Dimethylglycine + H2O + NADP+ + 90.025 prot_Q5EBH4 => Formaldehyde + H+ + NADPH + Sarcosine  (cytoplasm)
   Genes: Dmgdh

11. N, N-Dimethylglycine:Electron-Transfer Flavoprotein Oxidoreductase (Demethylating)
   Formaldehyde + H+ + NADPH + 90.025 prot_Q5EBH4 + Sarcosine => N,N-Dimethylglycine + H2O + NADP+  (cytoplasm)
   Genes: Dmgdh

12. Betaine-homocysteine S-methyltransferase, EC 2.1.1.5
   Glycine Betaine + L-Homocysteine + 330.842 prot_O35490 => N,N-Dimethylglycine + L-Methionine  (cytoplasm)
   Genes: Bhmt

13. Choline dehydrogenase (FAD acceptor), mitochondrial, EC 1.1.99.1
   Choline [mitochondrion] + FAD [mitochondrion] + 0.113939 prot_Q8BJ64 [cytoplasm] => Betaine Aldehyde [mitochondrion] + FADH2 [mitochondrion]
   Genes: Chdh

14. Betaine-aldehyde dehydrogenase, mitochondrial, EC 1.2.1.8
   Betaine Aldehyde [mitochondrion] + H2O [mitochondrion] + NAD+ [mitochondrion] + 0.912804 prot_standard [cytoplasm] => Glycine Betaine [mitochondrion] + 2 H+ [mitochondrion] + NADH [mitochondrion]

15. Dimethylglycine dehydrogenase, mitochondrial
   N,N-Dimethylglycine [mitochondrion] + FAD [mitochondrion] + H2O [mitochondrion] + 90.025 prot_Q5EBH4 [cytoplasm] => FADH2 [mitochondrion] + Formaldehyde [mitochondrion] + Sarcosine [mitochondrion]
   Genes: Dmgdh

16. Glycolate oxidase, EC 1.1.3.15
   Glycolate + Oxygen + 0.365037 prot_Q3UEE8 => Glyoxylate + Hydrogen Peroxide  (cytoplasm)
   Genes: Hao1

17. Glycolate oxidase, EC 1.1.3.15
   Glycolate + Oxygen + 0.344311 prot_Q3UNU6 => Glyoxylate + Hydrogen Peroxide  (cytoplasm)
   Genes: Hao2

18. Homoserine kinase, EC 2.7.1.39
   ATP + L-Homoserine + 0.912804 prot_standard => ADP + H+ + O-Phosphonato-L-Homoserine  (cytoplasm)

19. Threonine synthase, EC 4.2.3.1
   H2O + O-Phosphonato-L-Homoserine + 1.22866 prot_Q8K395 => Orthophosphate + L-Threonine  (cytoplasm)
   Genes: Thnsl1

20. Threonine aldolase, EC 4.1.2.48, 4.1.2.5
   0.912804 prot_standard + L-Threonine => Acetaldehyde + Glycine  (cytoplasm)

21. Glycine hydroxymethyltransferase, reversible (reversible), EC 2.1.2.1
   Glycine + H2O + 5,10-Methylenetetrahydrofolate + 215.777 prot_G3UZZ9 => L-Serine + 5,6,7,8-Tetrahydrofolate  (cytoplasm)
   Genes: Shmt1

22. Glycine hydroxymethyltransferase, reversible, EC 2.1.2.1
   17.5141 prot_G3UZZ9 + L-Serine + 5,6,7,8-Tetrahydrofolate => Glycine + H2O + 5,10-Methylenetetrahydrofolate  (cytoplasm)
   Genes: Shmt1

23. Glycine N-methyltransferase, EC 2.1.1.156, 2.1.1.162, 2.1.1.20
   S-Adenosyl-L-Methionine + Glycine + 0.174668 prot_Q5I0T9 => S-Adenosyl-L-Homocysteine + H+ + Sarcosine  (cytoplasm)
   Genes: Gnmt

24. Formation of Hexanoyl-Glycine
   Glycine + Hexanoyl Coenzyme A (N-C6:0Coenzyme A) + 2.9599 prot_Q91XE0 => CoA + H+ + Hexanoyl-Glycine  (cytoplasm)
   Genes: Glyat

25. Formation of Suberyl-Glycine
   Glycine + 2.9599 prot_Q91XE0 + Suberyl Coenzyme A => CoA + H+ + Suberyl-Glycine  (cytoplasm)
   Genes: Glyat

26. L-Serine hydro-lyase, EC 4.3.1.17
   0.743194 prot_D3Z221 + L-Serine => 2-Aminoacrylic Acid + H2O  (cytoplasm)
   Genes: Sds

27. 2-Aminoacrylate hydrolysis, EC 4.3.1.17
   2-Aminoacrylic Acid + H2O + 0.0958961 prot_D3Z221 => Ammonium + Pyruvate  (cytoplasm)
   Genes: Sds

28. Serine-pyruvate aminotransferase, EC 2.6.1.51
   35.4259 prot_O35423 + Pyruvate + L-Serine => L-Alanine + 3-Hydroxypyruvate  (cytoplasm)
   Genes: Agxt

29. L-threonine deaminase, EC 4.3.1.19
   0.283122 prot_D3Z221 + L-Threonine => 2-Oxobutanoate + Ammonium  (cytoplasm)
   Genes: Sds

30. 2-Oxobutanoate dehydrogenase, cytosolic
   2-Oxobutanoate + CoA + NAD+ + 0.912804 prot_standard => CO2 + NADH + Propanoyl Coenzyme A  (cytoplasm)

31. L-threonine deaminase, EC 4.3.1.19
   1.74262 prot_D3Z0F6 + L-Threonine => 2-Oxobutanoate + Ammonium  (cytoplasm)
   Genes: Sdsl

32. Phosphoglycerate dehydrogenase, EC 1.1.1.95
   3-Phospho-D-Glycerate + NAD+ + 0.2822 prot_F6ZSB7 => 3-Phosphonatooxypyruvate + H+ + NADH  (cytoplasm)
   Genes: Phgdh

33. Phosphoserine transaminase, EC 2.6.1.52
   3-Phosphonatooxypyruvate + L-Glutamate + 4.48193 prot_Q3U6K9 => 2-Oxoglutarate + O-Phospho-L-Serine  (cytoplasm)
   Genes: Psat1

34. Phosphoserine phosphatase (L-serine), EC 3.1.3.3
   H2O + 1.91987 prot_A0A0J9YVH9 + O-Phospho-L-Serine => Orthophosphate + L-Serine  (cytoplasm)
   Genes: Psph

35. Sarcosine oxidase, peroxisomal, EC 1.5.3.1
   H2O [peroxisome] + Oxygen [peroxisome] + 0.120591 prot_Q3UEJ8 [cytoplasm] + Sarcosine [peroxisome] => Formaldehyde [peroxisome] + Glycine [peroxisome] + Hydrogen Peroxide [peroxisome]
   Genes: Pipox

36. Glycine oxidase, perixosomal, EC 1.4.3.19, 1.4.3.3
   Glycine [peroxisome] + H2O [peroxisome] + Oxygen [peroxisome] + 0.912804 prot_standard [cytoplasm] => Glyoxylate [peroxisome] + Hydrogen Peroxide [peroxisome] + Ammonium [peroxisome]

37. Serine-pyruvate aminotransferase (irreversible), peroxisomal, EC 2.6.1.51
   35.4259 prot_O35423 [cytoplasm] + Pyruvate [peroxisome] + L-Serine [peroxisome] => L-Alanine [peroxisome] + 3-Hydroxypyruvate [peroxisome]
   Genes: Agxt

38. Acetylation of Homoserine
   Acetyl Coenzyme A [mitochondrion] + L-Homoserine [mitochondrion] + 0.912804 prot_standard [cytoplasm] => Acetylhomoserine [mitochondrion] + CoA [mitochondrion] + H+ [mitochondrion]

39. 5 aminolevulinate synthase, EC 2.3.1.37
   Glycine [mitochondrion] + H+ [mitochondrion] + 19.551 prot_A2AFM0 [cytoplasm] + Succinyl Coenzyme A [mitochondrion] => 5-Amino-4-Oxopentanoate [mitochondrion] + CO2 [mitochondrion] + CoA [mitochondrion]
   Genes: Alas2

40. 5 aminolevulinate synthase, EC 2.3.1.37
   Glycine [mitochondrion] + H+ [mitochondrion] + 0.713231 prot_O88986 [cytoplasm] + Succinyl Coenzyme A [mitochondrion] => 5-Amino-4-Oxopentanoate [mitochondrion] + CO2 [mitochondrion] + CoA [mitochondrion]
   Genes: Gcat

41. 5 aminolevulinate synthase, EC 2.3.1.37
   Glycine [mitochondrion] + H+ [mitochondrion] + 21.4251 prot_A0A0R4J0X2 [cytoplasm] + Succinyl Coenzyme A [mitochondrion] => 5-Amino-4-Oxopentanoate [mitochondrion] + CO2 [mitochondrion] + CoA [mitochondrion]
   Genes: Alas1

42. L-2-amino-3-oxobutanoate decarboxylation, mitochondrial  (spontaneous), EC 1.1.1.381
   L-2-Amino-3-Oxobutanoic Acid + H+ => Ammonioacetone + CO2  (mitochondrion)

43. Glycine cleavage complex  lipoamide   mitochondrial, EC 1.4.4.2
   Glycine [mitochondrion] + H+ [mitochondrion] + Lipoamide [mitochondrion] + 0.0188362 prot_A2RSW6 [cytoplasm] + 0.0233689 prot_Q3TIE8 [cytoplasm] + 0.0484455 prot_Q8BJQ7 [cytoplasm] + 0.0079768 prot_Q91WK5 [cytoplasm] => S-Aminomethyldihydrolipoamide [mitochondrion] + CO2 [mitochondrion]
   Genes: Amt and Dld and Gldc and Gcsh

44. Glycine cleavage complex  lipoamide   mitochondrial (reversible), EC 1.4.4.2
   S-Aminomethyldihydrolipoamide [mitochondrion] + CO2 [mitochondrion] + 0.0135981 prot_A2RSW6 [cytoplasm] + 0.0168703 prot_Q3TIE8 [cytoplasm] + 0.0349734 prot_Q8BJQ7 [cytoplasm] + 0.00575856 prot_Q91WK5 [cytoplasm] => Glycine [mitochondrion] + H+ [mitochondrion] + Lipoamide [mitochondrion]
   Genes: Amt and Dld and Gldc and Gcsh

45. Glycine cleavage complex  lipoylprotein   mitochondrial, EC 1.4.4.2
   Glycine [mitochondrion] + H+ [mitochondrion] + Lipoylprotein [mitochondrion] + 0.0135981 prot_A2RSW6 [cytoplasm] + 0.0168703 prot_Q3TIE8 [cytoplasm] + 0.0349734 prot_Q8BJQ7 [cytoplasm] + 0.00575856 prot_Q91WK5 [cytoplasm] => S-Aminomethyldihydrolipoylprotein [mitochondrion] + CO2 [mitochondrion]
   Genes: Amt and Dld and Gldc and Gcsh

46. Glycine cleavage complex  lipoylprotein   mitochondrial (reversible), EC 1.4.4.2
   S-Aminomethyldihydrolipoylprotein [mitochondrion] + CO2 [mitochondrion] + 0.0135981 prot_A2RSW6 [cytoplasm] + 0.0168703 prot_Q3TIE8 [cytoplasm] + 0.0349734 prot_Q8BJQ7 [cytoplasm] + 0.00575856 prot_Q91WK5 [cytoplasm] => Glycine [mitochondrion] + H+ [mitochondrion] + Lipoylprotein [mitochondrion]
   Genes: Amt and Dld and Gldc and Gcsh

47. Glycine hydroxymethyltransferase  reversible  mitochondrial (reversible), EC 2.1.2.1
   Glycine [mitochondrion] + H2O [mitochondrion] + 5,10-Methylenetetrahydrofolate [mitochondrion] + 3.09772 prot_Q9CZN7 [cytoplasm] => L-Serine [mitochondrion] + 5,6,7,8-Tetrahydrofolate [mitochondrion]
   Genes: Shmt2

48. Glycine hydroxymethyltransferase  reversible  mitochondrial, EC 2.1.2.1
   1.03257 prot_Q9CZN7 [cytoplasm] + L-Serine [mitochondrion] + 5,6,7,8-Tetrahydrofolate [mitochondrion] => Glycine [mitochondrion] + H2O [mitochondrion] + 5,10-Methylenetetrahydrofolate [mitochondrion]
   Genes: Shmt2

49. Glycine hydroxymethyltransferase  reversible  mitochondrial (reversible), EC 2.1.2.1
   Glycine [mitochondrion] + H2O [mitochondrion] + 5,10-Methylenetetrahydrofolate [mitochondrion] + 215.777 prot_G3UZZ9 [cytoplasm] => L-Serine [mitochondrion] + 5,6,7,8-Tetrahydrofolate [mitochondrion]
   Genes: Shmt1

50. Glycine hydroxymethyltransferase  reversible  mitochondrial, EC 2.1.2.1
   17.5141 prot_G3UZZ9 [cytoplasm] + L-Serine [mitochondrion] + 5,6,7,8-Tetrahydrofolate [mitochondrion] => Glycine [mitochondrion] + H2O [mitochondrion] + 5,10-Methylenetetrahydrofolate [mitochondrion]
   Genes: Shmt1

51. Acetylation of Glycine
   Acetyl Coenzyme A [mitochondrion] + Glycine [mitochondrion] + 0.912804 prot_standard [cytoplasm] => Acetyl-Glycine [mitochondrion] + CoA [mitochondrion] + H+ [mitochondrion]

52. Glycine C-acetyltransferase, EC 2.3.1.29, 2.3.1.37
   Acetyl Coenzyme A [mitochondrion] + Glycine [mitochondrion] + 0.713231 prot_O88986 [cytoplasm] => L-2-Amino-3-Oxobutanoic Acid [mitochondrion] + CoA [mitochondrion]
   Genes: Gcat

53. Glycine C-acetyltransferase (reversible), EC 2.3.1.29, 2.3.1.37
   L-2-Amino-3-Oxobutanoic Acid [mitochondrion] + CoA [mitochondrion] + 0.713231 prot_O88986 [cytoplasm] => Acetyl Coenzyme A [mitochondrion] + Glycine [mitochondrion]
   Genes: Gcat

54. Acetylation of Threonine
   Acetyl Coenzyme A [mitochondrion] + 0.912804 prot_standard [cytoplasm] + L-Threonine [mitochondrion] => Acetyl-Threonine [mitochondrion] + CoA [mitochondrion] + H+ [mitochondrion]

55. Formation of Propionyl-Glycine
   Glycine [mitochondrion] + Propanoyl Coenzyme A [mitochondrion] + 2.9599 prot_Q91XE0 [cytoplasm] => CoA [mitochondrion] + H+ [mitochondrion] + Propionyl-Glycine [mitochondrion]
   Genes: Glyat

56. Formation of Propionyl-Glycine (reversible)
   CoA [mitochondrion] + H+ [mitochondrion] + Propionyl-Glycine [mitochondrion] + 0.631444 prot_Q91XE0 [cytoplasm] => Glycine [mitochondrion] + Propanoyl Coenzyme A [mitochondrion]
   Genes: Glyat

57. Glycine N-Acyltransferase
   3-Methylbut-2-Enoyl Coenzyme A [mitochondrion] + Glycine [mitochondrion] + 2.9599 prot_Q91XE0 [cytoplasm] => 3-Methylcrotonoylglycine [mitochondrion] + CoA [mitochondrion] + H+ [mitochondrion]
   Genes: Glyat

58. Glycine N-Acyltransferase (reversible)
   3-Methylcrotonoylglycine [mitochondrion] + CoA [mitochondrion] + H+ [mitochondrion] + 0.631444 prot_Q91XE0 [cytoplasm] => 3-Methylbut-2-Enoyl Coenzyme A [mitochondrion] + Glycine [mitochondrion]
   Genes: Glyat

59. Glycine N-Acyltransferase, EC 2.3.1.13
   Glycine [mitochondrion] + Isovaleryl Coenzyme A [mitochondrion] + 2.9599 prot_Q91XE0 [cytoplasm] => Isovalerylglycine [mitochondrion] + CoA [mitochondrion] + H+ [mitochondrion]
   Genes: Glyat

60. Glycine N-Acyltransferase (reversible), EC 2.3.1.13
   Isovalerylglycine [mitochondrion] + CoA [mitochondrion] + H+ [mitochondrion] + 0.631444 prot_Q91XE0 [cytoplasm] => Glycine [mitochondrion] + Isovaleryl Coenzyme A [mitochondrion]
   Genes: Glyat

61. Glycine N-Acyltransferase
   2-Methylbutanoyl Coenzyme A [mitochondrion] + Glycine [mitochondrion] + 2.9599 prot_Q91XE0 [cytoplasm] => 2-Methylbutyrylglycine [mitochondrion] + CoA [mitochondrion] + H+ [mitochondrion]
   Genes: Glyat

62. Glycine N-Acyltransferase (reversible)
   2-Methylbutyrylglycine [mitochondrion] + CoA [mitochondrion] + H+ [mitochondrion] + 0.631444 prot_Q91XE0 [cytoplasm] => 2-Methylbutanoyl Coenzyme A [mitochondrion] + Glycine [mitochondrion]
   Genes: Glyat

63. Glycine N-Acyltransferase
   Glycine [mitochondrion] + Isobutyryl Coenzyme A [mitochondrion] + 2.9599 prot_Q91XE0 [cytoplasm] => Isobutyrylglycine [mitochondrion] + CoA [mitochondrion] + H+ [mitochondrion]
   Genes: Glyat

64. Glycine N-Acyltransferase (reversible)
   Isobutyrylglycine [mitochondrion] + CoA [mitochondrion] + H+ [mitochondrion] + 0.631444 prot_Q91XE0 [cytoplasm] => Glycine [mitochondrion] + Isobutyryl Coenzyme A [mitochondrion]
   Genes: Glyat

65. Formation of Tiglylglycine
   2-Methylcrotonoyl Coenzyme A [mitochondrion] + Glycine [mitochondrion] + 2.9599 prot_Q91XE0 [cytoplasm] => CoA [mitochondrion] + H+ [mitochondrion] + Tiglyl Glycine [mitochondrion]
   Genes: Glyat

66. Formation of Tiglylglycine (reversible)
   CoA [mitochondrion] + H+ [mitochondrion] + 0.631444 prot_Q91XE0 [cytoplasm] + Tiglyl Glycine [mitochondrion] => 2-Methylcrotonoyl Coenzyme A [mitochondrion] + Glycine [mitochondrion]
   Genes: Glyat

67. L-threonine 3-dehydrogenase, mitochondrial (reversible), EC 1.1.1.103
   L-2-Amino-3-Oxobutanoic Acid [mitochondrion] + H+ [mitochondrion] + NADH [mitochondrion] + 0.243493 prot_Q8K3F7 [cytoplasm] => NAD+ [mitochondrion] + L-Threonine [mitochondrion]
   Genes: Tdh

68. L-threonine 3-dehydrogenase, mitochondrial, EC 1.1.1.103
   NAD+ [mitochondrion] + 0.243493 prot_Q8K3F7 [cytoplasm] + L-Threonine [mitochondrion] => L-2-Amino-3-Oxobutanoic Acid [mitochondrion] + H+ [mitochondrion] + NADH [mitochondrion]
   Genes: Tdh

69. Glycine cleavage system  lipoamide  irreversible  mitochondrial, EC 2.1.2.10
   S-Aminomethyldihydrolipoamide [mitochondrion] + 0.0135981 prot_A2RSW6 [cytoplasm] + 0.0168703 prot_Q3TIE8 [cytoplasm] + 0.0349734 prot_Q8BJQ7 [cytoplasm] + 0.00575856 prot_Q91WK5 [cytoplasm] + 5,6,7,8-Tetrahydrofolate [mitochondrion] => Dihydrolipoamide [mitochondrion] + 5,10-Methylenetetrahydrofolate [mitochondrion] + Ammonium [mitochondrion]
   Genes: Amt and Dld and Gldc and Gcsh

70. Glycine cleavage complex  lipoamide   mitochondrial, EC 1.8.1.4
   Dihydrolipoamide [mitochondrion] + NAD+ [mitochondrion] + 0.0135981 prot_A2RSW6 [cytoplasm] + 0.0168703 prot_Q3TIE8 [cytoplasm] + 0.0349734 prot_Q8BJQ7 [cytoplasm] + 0.00575856 prot_Q91WK5 [cytoplasm] => H+ [mitochondrion] + Lipoamide [mitochondrion] + NADH [mitochondrion]
   Genes: Amt and Dld and Gldc and Gcsh

71. Glycine cleavage complex  lipoamide   mitochondrial (reversible), EC 1.8.1.4
   H+ [mitochondrion] + Lipoamide [mitochondrion] + NADH [mitochondrion] + 0.0188362 prot_A2RSW6 [cytoplasm] + 0.0233689 prot_Q3TIE8 [cytoplasm] + 0.0484455 prot_Q8BJQ7 [cytoplasm] + 0.0079768 prot_Q91WK5 [cytoplasm] => Dihydrolipoamide [mitochondrion] + NAD+ [mitochondrion]
   Genes: Amt and Dld and Gldc and Gcsh

72. Glycine cleavage complex  lipoylprotein  irreversible  mitochondrial, EC 2.1.2.10
   S-Aminomethyldihydrolipoylprotein [mitochondrion] + 0.0135981 prot_A2RSW6 [cytoplasm] + 0.0168703 prot_Q3TIE8 [cytoplasm] + 0.0349734 prot_Q8BJQ7 [cytoplasm] + 0.00575856 prot_Q91WK5 [cytoplasm] + 5,6,7,8-Tetrahydrofolate [mitochondrion] => Dihydrolipolprotein [mitochondrion] + 5,10-Methylenetetrahydrofolate [mitochondrion] + Ammonium [mitochondrion]
   Genes: Amt and Dld and Gldc and Gcsh

73. Glycine cleavage complex  lipoylprotein   mitochondrial, EC 1.8.1.4
   Dihydrolipolprotein [mitochondrion] + NAD+ [mitochondrion] + 0.0135981 prot_A2RSW6 [cytoplasm] + 0.0168703 prot_Q3TIE8 [cytoplasm] + 0.0349734 prot_Q8BJQ7 [cytoplasm] + 0.00575856 prot_Q91WK5 [cytoplasm] => H+ [mitochondrion] + Lipoylprotein [mitochondrion] + NADH [mitochondrion]
   Genes: Amt and Dld and Gldc and Gcsh

74. Glycine cleavage complex  lipoylprotein   mitochondrial (reversible), EC 1.8.1.4
   H+ [mitochondrion] + Lipoylprotein [mitochondrion] + NADH [mitochondrion] + 0.0135981 prot_A2RSW6 [cytoplasm] + 0.0168703 prot_Q3TIE8 [cytoplasm] + 0.0349734 prot_Q8BJQ7 [cytoplasm] + 0.00575856 prot_Q91WK5 [cytoplasm] => Dihydrolipolprotein [mitochondrion] + NAD+ [mitochondrion]
   Genes: Amt and Dld and Gldc and Gcsh

Genes: Sds, Aoc3, Alas2, Gcat, Alas1, Aldh7a1, Bhmt2, Bhmt, Chdh, Dmgdh, Amt, Dld, Gldc, Gcsh, Shmt1, Shmt2, Hao1, Hao2, Gnmt, Glyat, Pdpr, Phgdh, Psat1, Psph, Tdh, Pipox, Agxt, Sdsl, Thnsl1